Cardiolipin Biosynthesis CL(i-13:0/a-15:0/a-15:0/i-13:0) (SMP0055629, PW056546)

Organism: Homo sapiens
Category: Disease

Summary:
Cardiolipin (CL) is an important component of the inner mitochondrial membrane where it constitutes about 20% of the total lipid composition. It is essential for the optimal function of numerous enzymes that are involved in mitochondrial energy metabolism. (Wikipedia) Cardiolipin biosynthesis occurs mainly in the mitochondria, but there also exists an alternative synthesis route for CDP-diacylglycerol that takes place in the endoplasmic reticulum. This second route may supplement this pathway. All membrane-localized enzymes are coloured dark green in the image. First, dihydroxyacetone phosphate (or glycerone phosphate) from glycolysis is used by the cytosolic enzyme glycerol-3-phosphate dehydrogenase [NAD(+)] to synthesize sn-glycerol 3-phosphate. Second, the mitochondrial outer membrane enzyme glycerol-3-phosphate acyltransferase esterifies an acyl-group to the sn-1 position of sn-glycerol 3-phosphate to form 1-acyl-sn-glycerol 3-phosphate (lysophosphatidic acid or LPA). Third, the enzyme 1-acyl-sn-glycerol-3-phosphate acyltransferase converts LPA into phosphatidic acid (PA or 1,2-diacyl-sn-glycerol 3-phosphate) by esterifying an acyl-group to the sn-2 position of the glycerol backbone. PA is then transferred to the inner mitochondrial membrane to continue cardiolipin synthesis. Fourth, magnesium-dependent phosphatidate cytidylyltransferase catalyzes the conversion of PA into CDP-diacylglycerol. Fifth, CDP-diacylglycerol--glycerol-3-phosphate 3-phosphatidyltransferase synthesizes phosphatidylglycerophosphate (PGP). Sixth, phosphatidylglycerophosphatase and protein-tyrosine phosphatase dephosphorylates PGP to form phosphatidylglycerol (PG). Last, cardiolipin synthase catalyzes the synthesis of cardiolipin by transferring a phosphatidyl group from a second CDP-diacylglycerol to PG. It requires a divalent metal cation cofactor. Newly synthesized cardiolipins undergo remodeling, a process carried out by the enzyme tafazzin. A mutated tafazzin gene disrupts this post-synthetic remodeling and causes Barth syndrome (BTHS), an X-linked human disease (PMID: 16973164). BTHS patients seem to lack acyl specificity and consequently, many potential cardiolipin species can exist (PMID: 16226238).

Steps:
1. NADH + Dihydroxyacetone phosphate + Hydrogen Ion => NAD + Glycerol 3-phosphate; catalyst: Glycerol-3-phosphate dehydrogenase [NAD(+)], cytoplasmic (GPD1)
2. Isotridecanoyl-CoA + Glycerol 3-phosphate => Coenzyme A + LPA(i-13:0/0:0); catalyst: Glycerol-3-phosphate acyltransferase 1, mitochondrial (GPAM)
3. LPA(i-13:0/0:0) + Anteisopentadecanoyl-CoA => Coenzyme A + PA(i-13:0/a-15:0); catalyst: 1-acyl-sn-glycerol-3-phosphate acyltransferase epsilon (AGPAT5)
4. Cytidine triphosphate + PA(i-13:0/a-15:0) => CDP-DG(i-13:0/a-15:0) + Pyrophosphate; catalyst: Phosphatidate cytidylyltransferase 2 (CDS2); EC 2.7.7.41
5. CDP-DG(i-13:0/a-15:0) + Glycerol 3-phosphate => PGP(i-13:0/a-15:0) + Cytidine monophosphate; catalyst: CDP-diacylglycerol--glycerol-3-phosphate 3-phosphatidyltransferase, mitochondrial (PGS1); EC 2.7.8.5
6. PGP(i-13:0/a-15:0) + Water => PG(i-13:0/a-15:0) + Phosphate; catalyst: Phosphatidylglycerophosphatase and protein-tyrosine phosphatase 1 (PTPMT1)
7. CDP-DG(a-15:0/i-13:0) + PG(i-13:0/a-15:0) => Cytidine monophosphate + CL(i-13:0/a-15:0/a-15:0/i-13:0); catalyst: Cardiolipin synthase (CRLS1)

Linked pathways:
Glycolysis via Dihydroxyacetone phosphate

Proteins:
Phosphatidate cytidylyltransferase 2 (CDS2, O95674); Cardiolipin synthase (CRLS1, Q9UJA2); CDP-diacylglycerol--glycerol-3-phosphate 3-phosphatidyltransferase, mitochondrial (PGS1, Q32NB8); Glycerol-3-phosphate acyltransferase 1, mitochondrial (GPAM, Q9HCL2); Glycerol-3-phosphate dehydrogenase [NAD(+)], cytoplasmic (GPD1, P21695); Phosphatidylglycerophosphatase and protein-tyrosine phosphatase 1 (PTPMT1, Q8WUK0); 1-acyl-sn-glycerol-3-phosphate acyltransferase epsilon (AGPAT5, Q9NUQ2)

Metabolites:
Anteisopentadecanoyl-CoA; CDP-DG(a-15:0/i-13:0); CDP-DG(i-13:0/a-15:0); CL(i-13:0/a-15:0/a-15:0/i-13:0); Coenzyme A; Cytidine monophosphate; Cytidine triphosphate; Dihydroxyacetone phosphate; Glycerol 3-phosphate; Hydrogen Ion; Isotridecanoyl-CoA; LPA(i-13:0/0:0); NAD; NADH; PA(i-13:0/a-15:0); PG(i-13:0/a-15:0); PGP(i-13:0/a-15:0); Phosphate; Pyrophosphate; Water

References:
PMID 16678169, PMID 21173190, PMID 22409430, PMID 18238778, PMID 16460752, PMID 24549054, PMID 7772607, PMID 14702039, PMID 17974005